A KEGG organism pathway
Organism: Wolbachia endosymbiont of Cruorifilaria tuberocauda (Prokaryotes > Bacteria > Alphaproteobacteria > Wolbachia)
Projected from a reference pathway through KEGG orthologs, so not all of it need apply to this organism.

## Reactions
  L-Aspartate => 4-Phospho-L-aspartate. ATP + L-Aspartate <=> ADP + 4-Phospho-L-aspartate (R00480, EC 2.7.2.4). Catalysed by aspartate kinase: GOY13_02645.
  Pyruvate + L-Aspartate 4-semialdehyde => (2S,4S)-4-Hydroxy-2,3,4,5-tetrahydrodipicolinate. L-Aspartate 4-semialdehyde + Pyruvate <=> (2S,4S)-4-Hydroxy-2,3,4,5-tetrahydrodipicolinate + H2O (R10147, EC 4.3.3.7). Catalysed by 4-hydroxy-tetrahydrodipicolinate synthase: GOY13_02915.
  (2S,4S)-4-Hydroxy-2,3,4,5-tetrahydrodipicolinate => 2,3,4,5-Tetrahydrodipicolinate. 2,3,4,5-Tetrahydrodipicolinate + NAD+ + H2O <=> (2S,4S)-4-Hydroxy-2,3,4,5-tetrahydrodipicolinate + NADH + H+ (R04198, EC 1.17.1.8). Catalysed by 4-hydroxy-tetrahydrodipicolinate reductase: GOY13_02130.
  (2S,4S)-4-Hydroxy-2,3,4,5-tetrahydrodipicolinate => 2,3,4,5-Tetrahydrodipicolinate. 2,3,4,5-Tetrahydrodipicolinate + NADP+ + H2O <=> (2S,4S)-4-Hydroxy-2,3,4,5-tetrahydrodipicolinate + NADPH + H+ (R04199, EC 1.17.1.8). Catalysed by 4-hydroxy-tetrahydrodipicolinate reductase: GOY13_02130.

## Other genes on the map
  GOY13_00850: aspartate-semialdehyde dehydrogenase [K00133; EC 1.2.1.11]

This pathway is Monobactam biosynthesis - Wolbachia endosymbiont of Cruorifilaria tuberocauda.
KEGG pathway wet00261
Class: Metabolism > Biosynthesis of other secondary metabolites

Monobactams are beta-lactam antibiotics containing a monocyclic beta-lactam nucleus, which is structurally different from penicillin and cephalosporin core structures with another fused ring. This diagram shows biosynthesis of nocardicin A, a naturally occurring monobactam, via the pentapeptide formed by condensation of L-4-hydroxyphenylglycine (L-pHPG), L-arginine and L-serine. Other naturally occurring monobactams are also shown but the biosynthetic pathway is not yet fully characterized. Sulfazecin and other 3-aminomonobactamic acid derivatives are derived from serine or threonine, and tabtoxinine-beta-lactam is a phytotoxin. Aztreonam, a synthetic monobactam originally isolated as SQ 26,180 from Chromobacterium violaceum, is the first clinically used monobactam.
